Lactobacillus paucivorans strain DSM 22467 (Tjmoutinho/Lactobacillus): Drug metabolism - cytochrome P450
Organism: Levilactobacillus paucivorans
3 reactions and 5 genes.
The model file names no subsystems; reactions are grouped by the subsystem or pathway that their identifiers have in BiGG, VMH, KEGG or MetaCyc, so a group may be only a fragment of its pathway.

- NAD + 4-Hydroxy-5-phenyltetrahydro-1,3-oxazin-2-one <-> NADH + H+ + 5-Phenyl-1,3-oxazinane-2,4-dione in the cytosol. 4-hydroxy-5-phenyltetrahydro-1,3-oxazin-2-one:NAD+ oxidoreductase (EC 1.1.1.1), encoded by 616990_._3_._peg_._1524 or 616990_._3_._peg_._1682 or 616990_._3_._peg_._1697 or 616990_._3_._peg_._803 or 616990_._3_._peg_._912.
- NADH + H+ + Aldophosphamide <-> NAD + Alcophosphamide in the cytosol. alcophosphamide:NAD+ oxidoreductase (EC 1.1.1.1), encoded by 616990_._3_._peg_._1524 or 616990_._3_._peg_._1682 or 616990_._3_._peg_._1697 or 616990_._3_._peg_._803 or 616990_._3_._peg_._912.
- NAD + 2-Phenyl-1,3-propanediol monocarbamate <-> NADH + H+ + 3-Carbamoyl-2-phenylpropionaldehyde in the cytosol. 2-phenyl-1,3-propanediol monocarbamate:NAD+ oxidoreductase (EC 1.1.1.1), encoded by 616990_._3_._peg_._1524 or 616990_._3_._peg_._1682 or 616990_._3_._peg_._1697 or 616990_._3_._peg_._803 or 616990_._3_._peg_._912.

Genes: 616990_._3_._peg_._1524, 616990_._3_._peg_._1682, 616990_._3_._peg_._1697, 616990_._3_._peg_._803, 616990_._3_._peg_._912